# Lipopolysaccharide biosynthesis - Bradyrhizobium genosp. L
KEGG pathway bgk00540
Organism: Bradyrhizobium genosp. L (Prokaryotes > Bacteria > Alphaproteobacteria > Bradyrhizobium)
Genes are placed on KEGG's reference pathway by orthology. The organism may not use every step.
Class: Metabolism > Glycan biosynthesis and metabolism

KDO2-lipid A biosynthesis, Raetz pathway, LpxL-LpxM type (module M00060, partly present)
Step 1: UDP-N-acetyl-alpha-D-glucosamine => UDP-3-O-(3-hydroxytetradecanoyl)-N-acetylglucosamine. (3R)-3-Hydroxytetradecanoyl-[acyl-carrier protein] + UDP-N-acetyl-alpha-D-glucosamine <=> Acyl-carrier protein + UDP-3-O-(3-hydroxytetradecanoyl)-N-acetylglucosamine (R04567, EC 2.3.1.129). Catalysed by UDP-N-acetylglucosamine acyltransferase: lpxA (IC762_19755).
Step 2: UDP-3-O-(3-hydroxytetradecanoyl)-N-acetylglucosamine => UDP-3-O-(3-hydroxytetradecanoyl)-D-glucosamine. UDP-3-O-(3-hydroxytetradecanoyl)-N-acetylglucosamine + H2O <=> UDP-3-O-(3-hydroxytetradecanoyl)-D-glucosamine + Acetate (R04587, EC 3.5.1.108). Catalysed by UDP-3-O-[3-hydroxymyristoyl] N-acetylglucosamine deacetylase: IC762_26710.
Step 3: UDP-3-O-(3-hydroxytetradecanoyl)-D-glucosamine => UDP-2,3-bis(3-hydroxytetradecanoyl)glucosamine. UDP-3-O-(3-hydroxytetradecanoyl)-D-glucosamine + (3R)-3-Hydroxytetradecanoyl-[acyl-carrier protein] <=> UDP-2,3-bis(3-hydroxytetradecanoyl)glucosamine + Acyl-carrier protein (R04550, EC 2.3.1.191). Catalysed by UDP-3-O-[3-hydroxymyristoyl] glucosamine N-acyltransferase: lpxD (IC762_19765).
Step 4: UDP-2,3-bis(3-hydroxytetradecanoyl)glucosamine => Lipid X. UDP-2,3-bis(3-hydroxytetradecanoyl)glucosamine + H2O <=> UMP + Lipid X (R04549, EC 3.6.1.54). Catalysed by UDP-2,3-diacylglucosamine hydrolase: lpxI (IC762_19750).
Step 5: UDP-2,3-bis(3-hydroxytetradecanoyl)glucosamine + Lipid X => Lipid A disaccharide. UDP-2,3-bis(3-hydroxytetradecanoyl)glucosamine + Lipid X <=> UDP + Lipid A disaccharide (R04606, EC 2.4.1.182). Catalysed by lipid-A-disaccharide synthase: lpxB (IC762_19745).
Step 6: Lipid A disaccharide => 2,3,2'3'-Tetrakis(3-hydroxytetradecanoyl)-D-glucosaminyl-1,6-beta-D-glucosamine 1,4'-bisphosphate. ATP + Lipid A disaccharide <=> ADP + 2,3,2'3'-Tetrakis(3-hydroxytetradecanoyl)-D-glucosaminyl-1,6-beta-D-glucosamine 1,4'-bisphosphate (R04657, EC 2.7.1.130). Catalysed by tetraacyldisaccharide 4'-kinase: IC762_06555.
Step 7: 2,3,2'3'-Tetrakis(3-hydroxytetradecanoyl)-D-glucosaminyl-1,6-beta-D-glucosamine 1,4'-bisphosphate => 3-Deoxy-D-manno-octulosonyl-lipid IV(A). 2,3,2'3'-Tetrakis(3-hydroxytetradecanoyl)-D-glucosaminyl-1,6-beta-D-glucosamine 1,4'-bisphosphate + CMP-3-deoxy-D-manno-octulosonate <=> 3-Deoxy-D-manno-octulosonyl-lipid IV(A) + CMP (R04658, EC 2.4.99.12). Catalysed by 3-deoxy-D-manno-octulosonic-acid transferase: IC762_06550.
Step 8: 3-Deoxy-D-manno-octulosonyl-lipid IV(A) => KDO2-lipid IVA. 3-Deoxy-D-manno-octulosonyl-lipid IV(A) + CMP-3-deoxy-D-manno-octulosonate <=> KDO2-lipid IVA + CMP (R05074, EC 2.4.99.13). Catalysed by 3-deoxy-D-manno-octulosonic-acid transferase: IC762_06550.
Step 9: KDO2-lipid IVA => Lauroyl-KDO2-lipid IV(A). Dodecanoyl-[acyl-carrier protein] + KDO2-lipid IVA <=> Lauroyl-KDO2-lipid IV(A) + Acyl-carrier protein (R05146, EC 2.3.1.241). Catalysed by Kdo2-lipid IVA lauroyltransferase/acyltransferase: IC762_14795.
Step 10: Lauroyl-KDO2-lipid IV(A) => KDO2-lipid A. Reaction R05075. No gene is listed for this step.

Further reactions
- KDO2-lipid A => (S)-2-Hydroxymyristate-modified lipid A. KDO2-lipid A + 2-Oxoglutarate + Oxygen <=> (S)-2-Hydroxymyristate-modified lipid A + Succinate + CO2 (R12210, EC 1.14.11.-). Catalysed by beta-hydroxylase: IC762_24645.
- D-Arabinose 5-phosphate => 3-Deoxy-D-manno-octulosonate 8-phosphate. 3-Deoxy-D-manno-octulosonate 8-phosphate + Orthophosphate <=> Phosphoenolpyruvate + D-Arabinose 5-phosphate + H2O (R03254, EC 2.5.1.55). Catalysed by 2-dehydro-3-deoxyphosphooctonate aldolase (KDO 8-P synthase): kdsA (IC762_19455).
- 3-Deoxy-D-manno-octulosonate => CMP-3-deoxy-D-manno-octulosonate. CTP + 3-Deoxy-D-manno-octulosonate <=> Diphosphate + CMP-3-deoxy-D-manno-octulosonate (R03351, EC 2.7.7.38). Catalysed by 3-deoxy-manno-octulosonate cytidylyltransferase (CMP-KDO synthetase): IC762_32325.
- D-glycero-beta-D-manno-Heptose 7-phosphate => D-glycero-beta-D-manno-Heptose 1,7-bisphosphate. ATP + D-glycero-beta-D-manno-Heptose 7-phosphate <=> ADP + D-glycero-beta-D-manno-Heptose 1,7-bisphosphate (R05646, EC 2.7.1.167). Catalysed by D-beta-D-heptose 7-phosphate kinase / D-beta-D-heptose 1-phosphate adenosyltransferase: rfaE1 (IC762_24585).
- D-glycero-beta-D-manno-Heptose 1,7-bisphosphate => D-glycero-beta-D-manno-Heptose 1-phosphate. D-glycero-beta-D-manno-Heptose 1,7-bisphosphate + H2O <=> D-glycero-beta-D-manno-Heptose 1-phosphate + Orthophosphate (R05647, EC 3.1.3.82). Catalysed by D-glycero-D-manno-heptose 1,7-bisphosphate phosphatase: IC762_24795.
- D-glycero-beta-D-manno-Heptose 1-phosphate => ADP-D-glycero-beta-D-manno-heptose. ATP + D-glycero-beta-D-manno-Heptose 1-phosphate <=> Diphosphate + ADP-D-glycero-beta-D-manno-heptose (R05644, EC 2.7.7.70). Catalysed by D-beta-D-heptose 7-phosphate kinase / D-beta-D-heptose 1-phosphate adenosyltransferase: rfaE1.
- ADP-D-glycero-beta-D-manno-heptose <=> ADP-L-glycero-beta-D-manno-heptose (R05176, EC 5.1.3.20). Catalysed by ADP-L-glycero-D-manno-heptose 6-epimerase: rfaD (IC762_24590).
- D-glycero-alpha-D-manno-Heptose 1,7-bisphosphate => D-glycero-alpha-D-manno-Heptose 1-phosphate. D-glycero-alpha-D-manno-Heptose 1,7-bisphosphate + H2O <=> D-glycero-alpha-D-manno-Heptose 1-phosphate + Orthophosphate (R09771, EC 3.1.3.83). Catalysed by D-glycero-D-manno-heptose 1,7-bisphosphate phosphatase: IC762_24795.
- Octadecanoyl-[acyl-carrier protein] + H. pylori KDO2-lipid IVA <=> Stearoyl-KDO2-lipid IVA + Acyl-carrier protein (R12193, EC 2.3.1.-). Catalysed by Kdo2-lipid IVA lauroyltransferase/acyltransferase: IC762_14795.
- D-Arabinose 5-phosphate <=> D-Ribulose 5-phosphate (R01530, EC 5.3.1.13). Catalysed by arabinose-5-phosphate isomerase: IC762_05585.
- 3-Deoxy-D-manno-octulosonyl-lipid IV(A) + CMP-3-deoxy-D-manno-octulosonate <=> Di[3-deoxy-D-manno-octulosonyl]-lipid IV(A) + CMP (R06285, EC 2.4.99.13). Catalysed by 3-deoxy-D-manno-octulosonic-acid transferase: IC762_06550.

Other genes on the map
- waaF (IC762_24595): lipopolysaccharide heptosyltransferase II [K02843; EC 2.4.99.24]
- IC762_24580: O-antigen ligase family protein [K02847; EC 2.4.99.26]
